One subsystem of GCF_964062635.1_Pediococcus_ethanolidurans_CIRM-BIA2669_protein_gapfilled_noO2_appliedMedium (Shinzen31/content), a genome-scale metabolic model of an organism or community that the file does not name: 5 reactions and 5 genes.
The model file names no subsystems; reactions are grouped by the subsystem or pathway that their identifiers have in BiGG, VMH, KEGG or MetaCyc, so a group may be only a fragment of its pathway.

reaction | equation | compartment | EC | gene rule | PMID
(S)-malate:NAD+ oxidoreductase (decarboxylating) | L-Malate + NAD => NADH + CO2 + Pyruvate | cytosol | 1.1.1.38, 1.1.1.39 | WP_216754148.1 | -
ATP:pyruvate,water phosphotransferase | H2O + ATP + Pyruvate => AMP + Phosphate + Phosphoenolpyruvate + 3 H+ | cytosol | 2.7.9.2 | WP_216762950.1 | -
Pyruvate:oxygen 2-oxidoreductase (phosphorylating) | O2 + Phosphate + Pyruvate + H+ => H2O2 + CO2 + Acetylphosphate | cytosol | 1.2.3.3 | WP_263750008.1 | -
Acetyl phosphate phosphohydrolase | H2O + Acetylphosphate => Phosphate + Acetate + H+ | cytosol | 3.6.1.7 | WP_057806317.1 | -
(R)-Lactate:NAD+ oxidoreductase | NAD + D-Lactate <=> NADH + Pyruvate + H+ | cytosol | 1.1.1.28 | WP_057806758.1 | -

Subsystem: Pyruvate metabolism